Glycerophospholipid metabolism in Parabacteroides sp. D13 (part 1 of 2)
Subsystem of AGORA 1.03 Parabacteroides sp. D13, a genome-scale metabolic model of Parabacteroides sp. D13. It holds 183 reactions and 23 genes.

reaction | equation | compartment | EC | gene rule | PMID
14-methyl-hexa-decanoyl-ACP[acyl-carrier-protein] transferase | 14-methyl-hexa-decanoyl-ACP + CoA <=> acyl carrier protein + fa12coa,Anteiso-C17:0 CoA Anteisoheptadecanoyl-CoA | cytosol | - | 563193.3.peg.1125 | -
2-methylbutanoyl-CoA[acyl-carrier-protein] transferase | 2-methylbutanoyl-CoA(4-) + acyl carrier protein <=> 2-methylbutanoyl-ACP,2-methylbutyryl-ACP + CoA | cytosol | - | 563193.3.peg.1125 | -
12-methyl-tetra-decanoyl-ACP[acyl-carrier-protein] transferase | 12-methyl-tetra-decanoyl-ACP + CoA <=> acyl carrier protein + fa4coa,Anteiso-C15:0 CoA Anteisopentadecanoyl-CoA | cytosol | - | 563193.3.peg.1125 | -
2-methylpropionyl-CoA[acyl-carrier-protein] transferase | acyl carrier protein + isobutyryl-CoA(4-) <=> 2-methylpropionyl-ACP,isobutyryl-ACP + CoA | cytosol | - | 563193.3.peg.1125 | -
14-methyl-pentadecanoyl-ACP[acyl-carrier-protein] transferase | 14-methyl-pentadecanoyl-ACP + CoA <=> acyl carrier protein + fa6coa,Iso-C16:0 CoA Isohexadecanoyl-CoA | cytosol | - | 563193.3.peg.1125 | -
15-methyl-hexa-decanoyl-ACP[acyl-carrier-protein] transferase | 15-methyl-hexa-decanoyl-ACP + CoA <=> acyl carrier protein + fa11coa, Iso-C17:0 CoA Isoheptadecanoyl-CoA | cytosol | - | 563193.3.peg.1125 | -
13-methyl-tetra-decanoyl-ACP[acyl-carrier-protein] transferase | 13-methyl-tetra-decanoyl-ACP + CoA <=> acyl carrier protein + fa3coa,Iso-C15:0 CoA Isopentadecanoyl-CoA | cytosol | - | 563193.3.peg.1125 | -
12-methyl-tridecanoyl-ACP[acyl-carrier-protein] transferase | 12-methyl-tridecanoyl-ACP + CoA <=> acyl carrier protein + fa1coa,Iso-C14:0 CoA Isotetradecanoyl-CoA | cytosol | - | 563193.3.peg.1125 | -
3-methylbutanoyl-CoA[acyl-carrier-protein] transferase | acyl carrier protein + Isovaleryl-CoA <=> 3-methylbutanoyl-ACP,isovaleryl-ACP + CoA | cytosol | - | 563193.3.peg.1125 | -
hexadecanoyl-ACP[acyl-carrier-protein] transferase | CoA + Palmitoyl-ACP (n-C16:0ACP) <=> acyl carrier protein + Palmitoyl-CoA (n-C16:0CoA) | cytosol | - | 563193.3.peg.1125 | -
stearyl-ACP[acyl-carrier-protein] transferase | CoA + Octadecanoyl-ACP (n-C18:0ACP) <=> acyl carrier protein + Stearoyl-CoA (n-C18:0CoA) | cytosol | - | 563193.3.peg.1125 | -
tetradecanoyl-ACP[acyl-carrier-protein] transferase | CoA + Myristoyl-ACP (n-C14:0ACP) <=> acyl carrier protein + Tetradecanoyl-CoA (n-C14:0CoA) | cytosol | - | 563193.3.peg.1125 | -
myristoyl-1-acylglycerol-3-phosphate O-acyltransferase | 1-tetradecanoyl-sn-glycerol 3-phosphate + Tetradecanoyl-CoA (n-C14:0CoA) => CoA + 1,2-ditetradecanoyl-sn-glycerol 3-phosphate | cytosol | - | 563193.3.peg.2874 | -
CDP-diacylglycerol synthetase (n-C14:0) | CTP + H+ + 1,2-ditetradecanoyl-sn-glycerol 3-phosphate => CDP-1,2-ditetradecanoylglycerol + Diphosphate | cytosol | 2.7.7.41 | 563193.3.peg.3323 | -
Phosphatidylserine syntase (n-C14:0) | CDP-1,2-ditetradecanoylglycerol + L-serine => CMP + H+ + phosphatidylserine (ditetradecanoyl, n-C14:0) | cytosol | - | 563193.3.peg.3526 | -
Phosphatidylserine decarboxylase (n-C14:0) | H+ + phosphatidylserine (ditetradecanoyl, n-C14:0) => CO2 + phosphatidylethanolamine (ditetradecanoyl, n-C14:0) | cytosol | - | 563193.3.peg.3527 | -
Phospholipase A1 (phosphatidylethanolamine, n-C14:0) | H2O + phosphatidylethanolamine (ditetradecanoyl, n-C14:0) => 2-Acyl-sn-glycero-3-phosphoethanolamine (n-C14:0) + H+ + tetradecanoate (n-C14:0) | cytosol | - | 563193.3.peg.4056 | -
Lysophospholipase L2 (2-acylglycerophosphoethanolamine, n-C14:0) | 2-Acyl-sn-glycero-3-phosphoethanolamine (n-C14:0) + H2O => sn-Glycero-3-phosphoethanolamine + H+ + tetradecanoate (n-C14:0) | cytosol | - | 563193.3.peg.2876 | -
Glycerophosphodiester phosphodiesterase (Glycerophosphoethanolamine) | sn-Glycero-3-phosphoethanolamine + H2O => Ethanolamine + Glycerol 3-phosphate + H+ | cytosol | 3.1.4.2, 3.1.4.46 | 563193.3.peg.2044 or 563193.3.peg.709 | -
glycerol-3-phosphate cytidylyltransferase | CTP + Glycerol 3-phosphate + H+ => CDPglycerol + Diphosphate | cytosol | 2.7.7.39 | 563193.3.peg.2211 or 563193.3.peg.4322 | -
Glycerol-3-Phosphate Dehydrogenase (NAD) | Glycerol 3-phosphate + NAD+ <=> Dihydroxyacetone phosphate + H+ + NADH | cytosol | 1.1.1.8, 1.1.1.94 | 563193.3.peg.4361 | -
Alkaline Phosphatase | Dihydroxyacetone phosphate + H2O => glycerone + phosphate | cytosol | 3.1.3, 3.1.3.1, 3.1.3.2 | (563193.3.peg.1029 and 563193.3.peg.1031) or 563193.3.peg.1555 or 563193.3.peg.2586 | -
dihydroxyacetone kinase | ATP + glycerone => ADP + Dihydroxyacetone phosphate + H+ | cytosol | 2.7.1.29 | 563193.3.peg.1382 and 563193.3.peg.1383 | -
glycerol-3-phosphate dehydrogenase (NADP) | Glycerol 3-phosphate + NADP+ <=> Dihydroxyacetone phosphate + H+ + NADPH | cytosol | 1.1.1.94 | 563193.3.peg.4361 | -
Phospholipase A2 (phosphatidylethanolamine, n-C14:0) | H2O + phosphatidylethanolamine (ditetradecanoyl, n-C14:0) => 1-Acyl-sn-glycero-3-phosphoethanolamine (n-C14:0) + H+ + tetradecanoate (n-C14:0) | cytosol | - | 563193.3.peg.4056 | -
Lysophospholipase L1 (2-acylglycerophosphoethanolamine, n-C14:0) | 1-Acyl-sn-glycero-3-phosphoethanolamine (n-C14:0) + H2O => sn-Glycero-3-phosphoethanolamine + H+ + tetradecanoate (n-C14:0) | cytosol | - | 563193.3.peg.2876 | -
Phospholipase A1 (phosphatidate, n-C14:0) | H2O + 1,2-ditetradecanoyl-sn-glycerol 3-phosphate => 2-tetradecanoyl-sn-glycerol 3-phosphate + tetradecanoate (n-C14:0) | cytosol | - | 563193.3.peg.4056 | -
Lysophospholipase L2 (2-acylglycerophosphotidate, n-C14:0) | 2-tetradecanoyl-sn-glycerol 3-phosphate + H2O => Glycerol 3-phosphate + 2 H+ + tetradecanoate (n-C14:0) | cytosol | 3.1.1.5 | 563193.3.peg.2876 | -
Phospholipase A2 (phosphatidate, n-C14:0) | H2O + 1,2-ditetradecanoyl-sn-glycerol 3-phosphate => 1-tetradecanoyl-sn-glycerol 3-phosphate + H+ + tetradecanoate (n-C14:0) | cytosol | - | 563193.3.peg.4056 | -
1-tetradecanoyl-sn-glycerol 3-phosphate O-acyltransferase (n-C14:0) | 1-tetradecanoyl-sn-glycerol 3-phosphate + Myristoyl-ACP (n-C14:0ACP) => acyl carrier protein + 1,2-ditetradecanoyl-sn-glycerol 3-phosphate | cytosol | 2.3.1.51 | 563193.3.peg.2874 | -
Lysophospholipase L1 (2-acylglycerophosphotidate, n-C14:0) | 1-tetradecanoyl-sn-glycerol 3-phosphate + H2O => Glycerol 3-phosphate + H+ + tetradecanoate (n-C14:0) | cytosol | - | 563193.3.peg.2876 | -
stearoyl-1-acylglycerol-3-phosphate O-acyltransferase | 1-octadecanoyl-sn-glycerol 3-phosphate + Stearoyl-CoA (n-C18:0CoA) => CoA + 1,2-dioctadecanoyl-sn-glycerol 3-phosphate | cytosol | - | 563193.3.peg.2874 | -
CDP-diacylglycerol synthetase (n-C18:0) | CTP + H+ + 1,2-dioctadecanoyl-sn-glycerol 3-phosphate => CDP-1,2-dioctadecanoylglycerol + Diphosphate | cytosol | 2.7.7.41 | 563193.3.peg.3323 | -
Phosphatidylserine syntase (n-C18:0) | CDP-1,2-dioctadecanoylglycerol + L-serine => CMP + H+ + phosphatidylserine (dioctadecanoyl, n-C18:0) | cytosol | 2.7.8.8 | 563193.3.peg.3526 | -
Phosphatidylserine decarboxylase (n-C18:0) | H+ + phosphatidylserine (dioctadecanoyl, n-C18:0) => CO2 + phosphatidylethanolamine (dioctadecanoyl, n-C18:0) | cytosol | 4.1.1.65 | 563193.3.peg.3527 | -
Phospholipase A2 (phosphatidylethanolamine, n-C18:0) | H2O + phosphatidylethanolamine (dioctadecanoyl, n-C18:0) => 1-Acyl-sn-glycero-3-phosphoethanolamine (n-C18:0) + H+ + octadecanoate (n-C18:0) | cytosol | - | 563193.3.peg.4056 | -
Lysophospholipase L1 (2-acylglycerophosphoethanolamine, n-C18:0) | 1-Acyl-sn-glycero-3-phosphoethanolamine (n-C18:0) + H2O => sn-Glycero-3-phosphoethanolamine + H+ + octadecanoate (n-C18:0) | cytosol | - | 563193.3.peg.2876 | -
Phospholipase A1 (phosphatidylethanolamine, n-C18:0), reversed | 2-Acyl-sn-glycero-3-phosphoethanolamine (n-C18:0) + H+ + octadecanoate (n-C18:0) => H2O + phosphatidylethanolamine (dioctadecanoyl, n-C18:0) | cytosol | - | 563193.3.peg.4056 | -
Phospholipase A1 (phosphatidate, n-C18:0) | H2O + 1,2-dioctadecanoyl-sn-glycerol 3-phosphate => 2-octadecanoyl-sn-glycerol 3-phosphate + octadecanoate (n-C18:0) | cytosol | - | 563193.3.peg.4056 | -
Lysophospholipase L2 (2-acylglycerophosphotidate, n-C18:0) | 2-octadecanoyl-sn-glycerol 3-phosphate + H2O => Glycerol 3-phosphate + 2 H+ + octadecanoate (n-C18:0) | cytosol | 3.1.1.5 | 563193.3.peg.2876 | -
Phospholipase A2 (phosphatidate, n-C18:0) | H2O + 1,2-dioctadecanoyl-sn-glycerol 3-phosphate => 1-octadecanoyl-sn-glycerol 3-phosphate + H+ + octadecanoate (n-C18:0) | cytosol | - | 563193.3.peg.4056 | -
1-octadecanoyl-sn-glycerol 3-phosphate O-acyltransferase (n-C18:0) | 1-octadecanoyl-sn-glycerol 3-phosphate + Octadecanoyl-ACP (n-C18:0ACP) => acyl carrier protein + 1,2-dioctadecanoyl-sn-glycerol 3-phosphate | cytosol | 2.3.1.51 | 563193.3.peg.2874 | -
Lysophospholipase L1 (2-acylglycerophosphotidate, n-C18:0) | 1-octadecanoyl-sn-glycerol 3-phosphate + H2O => Glycerol 3-phosphate + H+ + octadecanoate (n-C18:0) | cytosol | - | 563193.3.peg.2876 | -
palmitoyl-1-acylglycerol-3-phosphate O-acyltransferase | 1-hexadecanoyl-sn-glycerol 3-phosphate + Palmitoyl-CoA (n-C16:0CoA) => CoA + 1,2-dihexadecanoyl-sn-glycerol 3-phosphate | cytosol | - | 563193.3.peg.2874 | -
CDP-diacylglycerol synthetase (n-C16:0) | CTP + H+ + 1,2-dihexadecanoyl-sn-glycerol 3-phosphate => CDP-1,2-dihexadecanoylglycerol + Diphosphate | cytosol | 2.7.7.41 | 563193.3.peg.3323 | -
Phosphatidylserine syntase (n-C16:0) | CDP-1,2-dihexadecanoylglycerol + L-serine => CMP + H+ + phosphatidylserine (dihexadecanoyl, n-C16:0) | cytosol | 2.7.8.8 | 563193.3.peg.3526 | -
Phosphatidylserine decarboxylase (n-C16:0) | H+ + phosphatidylserine (dihexadecanoyl, n-C16:0) => CO2 + phosphatidylethanolamine (dihexadecanoyl, n-C16:0) | cytosol | 4.1.1.65 | 563193.3.peg.3527 | -
Phospholipase A1 (phosphatidylethanolamine, n-C16:0) | H2O + phosphatidylethanolamine (dihexadecanoyl, n-C16:0) => 2-Acyl-sn-glycero-3-phosphoethanolamine (n-C16:0) + H+ + Hexadecanoate (n-C16:0) | cytosol | 3.1.1.32 | 563193.3.peg.4056 | -
Lysophospholipase L2 (2-acylglycerophosphoethanolamine, n-C16:0) | 2-Acyl-sn-glycero-3-phosphoethanolamine (n-C16:0) + H2O => sn-Glycero-3-phosphoethanolamine + H+ + Hexadecanoate (n-C16:0) | cytosol | 3.1.1.5 | 563193.3.peg.2876 | -
Phospholipase A2 (phosphatidylethanolamine, n-C16:0) | H2O + phosphatidylethanolamine (dihexadecanoyl, n-C16:0) => 1-Acyl-sn-glycero-3-phosphoethanolamine (n-C16:0) + H+ + Hexadecanoate (n-C16:0) | cytosol | - | 563193.3.peg.4056 | -
Lysophospholipase L1 (2-acylglycerophosphoethanolamine, n-C16:0) | 1-Acyl-sn-glycero-3-phosphoethanolamine (n-C16:0) + H2O => sn-Glycero-3-phosphoethanolamine + H+ + Hexadecanoate (n-C16:0) | cytosol | - | 563193.3.peg.2876 | -
Phospholipase A1 (phosphatidate, n-C16:0) | H2O + 1,2-dihexadecanoyl-sn-glycerol 3-phosphate => 2-hexadecanoyl-sn-glycerol 3-phosphate + Hexadecanoate (n-C16:0) | cytosol | - | 563193.3.peg.4056 | -
Lysophospholipase L2 (2-acylglycerophosphotidate, n-C16:0) | 2-hexadecanoyl-sn-glycerol 3-phosphate + H2O => Glycerol 3-phosphate + 2 H+ + Hexadecanoate (n-C16:0) | cytosol | 3.1.1.5 | 563193.3.peg.2876 | -
Phospholipase A2 (phosphatidate, n-C16:0) | H2O + 1,2-dihexadecanoyl-sn-glycerol 3-phosphate => 1-hexadecanoyl-sn-glycerol 3-phosphate + H+ + Hexadecanoate (n-C16:0) | cytosol | - | 563193.3.peg.4056 | -
1-hexadecanoyl-sn-glycerol 3-phosphate O-acyltransferase (n-C16:0) | 1-hexadecanoyl-sn-glycerol 3-phosphate + Palmitoyl-ACP (n-C16:0ACP) => acyl carrier protein + 1,2-dihexadecanoyl-sn-glycerol 3-phosphate | cytosol | 2.3.1.51 | 563193.3.peg.2874 | -
Lysophospholipase L1 (2-acylglycerophosphotidate, n-C16:0) | 1-hexadecanoyl-sn-glycerol 3-phosphate + H2O => Glycerol 3-phosphate + H+ + Hexadecanoate (n-C16:0) | cytosol | - | 563193.3.peg.2876 | -
isotetradecanoyl-1-acylglycerol-3-phosphate O-acyltransferase | 1-isotetradecanoyl-sn-glycerol 3-phosphate (12-methyl-tridecanoyl, iso-C14) + fa1coa,Iso-C14:0 CoA Isotetradecanoyl-CoA => CoA + H+ + 1,2-diisotetradecanoyl-sn-glycerol 3-phosphate (12-methyl-tridecanoyl, iso-C14) | cytosol | - | 563193.3.peg.2874 | -
isotetradecanoyl-phosphatidate cytidylyltransferase | CTP + H+ + 1,2-diisotetradecanoyl-sn-glycerol 3-phosphate (12-methyl-tridecanoyl, iso-C14) => CDP-1,2-diisotetradecanoylglycerol (12-methyl-tridecanoyl, iso-C14) + Diphosphate | cytosol | - | 563193.3.peg.3323 | -
isotetradecanoyl-CDPdiacylglycerol-serine O-phosphatidyltransferase | CDP-1,2-diisotetradecanoylglycerol (12-methyl-tridecanoyl, iso-C14) + L-serine => CMP + H+ + Phosphatidylserine (12-methyl-tridecanoyl, iso-C14) | cytosol | - | 563193.3.peg.3526 | -
isotetradecanoyl-phosphatidylserine decarboxylase | H+ + Phosphatidylserine (12-methyl-tridecanoyl, iso-C14) => CO2 + Phosphatidylethanolamine (12-methyl-tridecanoyl, iso-C14) | cytosol | - | 563193.3.peg.3527 | -
isopentadecanoyl-1-acylglycerol-3-phosphate O-acyltransferase | 1-isopentadecanoyl-sn-glycerol 3-phosphate (13-methyl-tetradecanoyl, iso-C15) + fa3coa,Iso-C15:0 CoA Isopentadecanoyl-CoA => CoA + H+ + 1,2-diisopentadecanoyl-sn-glycerol 3-phosphate (13-methyl-tetradecanoyl, iso-C15) | cytosol | - | 563193.3.peg.2874 | -
isopentadecanoyl-phosphatidate cytidylyltransferase | CTP + H+ + 1,2-diisopentadecanoyl-sn-glycerol 3-phosphate (13-methyl-tetradecanoyl, iso-C15) => CDP-1,2-diisopentadecanoylglycerol (13-methyl-tetradecanoyl, iso-C15) + Diphosphate | cytosol | - | 563193.3.peg.3323 | -
isopentadecanoyl-CDPdiacylglycerol-serine O-phosphatidyltransferase | CDP-1,2-diisopentadecanoylglycerol (13-methyl-tetradecanoyl, iso-C15) + L-serine => CMP + H+ + Phosphatidylserine (13-methyl-tetradecanoyl, iso-C15) | cytosol | - | 563193.3.peg.3526 | -
isopentadecanoyl-phosphatidylserine decarboxylase | H+ + Phosphatidylserine (13-methyl-tetradecanoyl, iso-C15) => CO2 + Phosphatidylethanolamine (13-methyl-tetradecanoyl, iso-C15) | cytosol | - | 563193.3.peg.3527 | -
isoheptadecanoyl-1-acylglycerol-3-phosphate O-acyltransferase | 1-isoheptadecanoyl-sn-glycerol 3-phosphate (15-methyl-hexadecanoyl, iso-C17) + fa11coa, Iso-C17:0 CoA Isoheptadecanoyl-CoA => CoA + 1,2-diisoheptadecanoyl-sn-glycerol 3-phosphate (15-methyl-hexadecanoyl, iso-C17) | cytosol | - | 563193.3.peg.2874 | -
isoheptadecanoyl-phosphatidate cytidylyltransferase | CTP + H+ + 1,2-diisoheptadecanoyl-sn-glycerol 3-phosphate (15-methyl-hexadecanoyl, iso-C17) => CDP-1,2-diisoheptadecanoylglycerol (15-methyl-hexadecanoyl, iso-C17) + Diphosphate | cytosol | - | 563193.3.peg.3323 | -
isoheptadecanoyl-CDPdiacylglycerol-serine O-phosphatidyltransferase | CDP-1,2-diisoheptadecanoylglycerol (15-methyl-hexadecanoyl, iso-C17) + L-serine => CMP + H+ + Phosphatidylserine (15-methyl-hexadecanoyl, iso-C17) | cytosol | - | 563193.3.peg.3526 | -
isoheptadecanoyl-phosphatidylserine decarboxylase | H+ + Phosphatidylserine (15-methyl-hexadecanoyl, iso-C17) => CO2 + Phosphatidylethanolamine (15-methyl-hexadecanoyl, iso-C17) | cytosol | - | 563193.3.peg.3527 | -
isohexadecanoyl-1-acylglycerol-3-phosphate O-acyltransferase | 1-isohexadecanoyl-sn-glycerol 3-phosphate (14-methyl-pentadecanoyl, iso-C16) + fa6coa,Iso-C16:0 CoA Isohexadecanoyl-CoA => CoA + H+ + 1,2-diisohexadecanoyl-sn-glycerol 3-phosphate (14-methyl-pentadecanoyl, iso-C16) | cytosol | - | 563193.3.peg.2874 | -
isohexadecanoyl-phosphatidate cytidylyltransferase | CTP + H+ + 1,2-diisohexadecanoyl-sn-glycerol 3-phosphate (14-methyl-pentadecanoyl, iso-C16) => CDP-1,2-diisohexadecanoylglycerol (14-methyl-pentadecanoyl, iso-C16) + Diphosphate | cytosol | - | 563193.3.peg.3323 | -
isohexadecanoyl-CDPdiacylglycerol-serine O-phosphatidyltransferase | CDP-1,2-diisohexadecanoylglycerol (14-methyl-pentadecanoyl, iso-C16) + L-serine => CMP + H+ + Phosphatidylserine (14-methyl-pentadecanoyl, iso-C16) | cytosol | - | 563193.3.peg.3526 | -
isohexadecanoyl-phosphatidylserine decarboxylase | H+ + Phosphatidylserine (14-methyl-pentadecanoyl, iso-C16) => CO2 + Phosphatidylethanolamine (14-methyl-pentadecanoyl, iso-C16) | cytosol | - | 563193.3.peg.3527 | -
anteisopentadecanoyl-1-acylglycerol-3-phosphate O-acyltransferase | 1-anteisopentadecanoyl-sn-glycerol 3-phosphate (12-methyl-tetradecanoyl, anteiso-C15) + fa4coa,Anteiso-C15:0 CoA Anteisopentadecanoyl-CoA => CoA + H+ + 1,2-dianteisopentadecanoyl-sn-glycerol 3-phosphate (12-methyl-tetradecanoyl, anteiso-C15) | cytosol | - | 563193.3.peg.2874 | -
anteisopentadecanoyl-phosphatidate cytidylyltransferase | CTP + H+ + 1,2-dianteisopentadecanoyl-sn-glycerol 3-phosphate (12-methyl-tetradecanoyl, anteiso-C15) => CDP-1,2-dianteisopentadecanoylglycerol (12-methyl-tetradecanoyl, anteiso-C15) + Diphosphate | cytosol | - | 563193.3.peg.3323 | -
anteisopentadecanoyl-CDPdiacylglycerol-serine O-phosphatidyltransferase | CDP-1,2-dianteisopentadecanoylglycerol (12-methyl-tetradecanoyl, anteiso-C15) + L-serine => CMP + H+ + Phosphatidylserine (12-methyl-tetradecanoyl, anteiso-C15) | cytosol | - | 563193.3.peg.3526 | -
anteisopentadecanoyl-phosphatidylserine decarboxylase | H+ + Phosphatidylserine (12-methyl-tetradecanoyl, anteiso-C15) => CO2 + Phosphatidylethanolamine (12-methyl-tetradecanoyl, anteiso-C15) | cytosol | - | 563193.3.peg.3527 | -
anteisoheptadecanoyl-1-acylglycerol-3-phosphate O-acyltransferase | 1-anteisoheptadecanoyl-sn-glycerol 3-phosphate (14-methyl-hexadecanoyl, anteiso-C17) + fa12coa,Anteiso-C17:0 CoA Anteisoheptadecanoyl-CoA => CoA + 1,2-dianteisoheptadecanoyl-sn-glycerol 3-phosphate (14-methyl-hexadecanoyl, anteiso-C17) | cytosol | - | 563193.3.peg.2874 | -
anteisoheptadecanoyl-phosphatidate cytidylyltransferase | CTP + H+ + 1,2-dianteisoheptadecanoyl-sn-glycerol 3-phosphate (14-methyl-hexadecanoyl, anteiso-C17) => CDP-1,2-dianteisoheptadecanoylglycerol (14-methyl-hexadecanoyl, anteiso-C17) + Diphosphate | cytosol | - | 563193.3.peg.3323 | -
anteisoheptadecanoyl-CDPdiacylglycerol-serine O-phosphatidyltransferase | CDP-1,2-dianteisoheptadecanoylglycerol (14-methyl-hexadecanoyl, anteiso-C17) + L-serine => CMP + H+ + Phosphatidylserine (14-methyl-hexadecanoyl, anteiso-C17) | cytosol | - | 563193.3.peg.3526 | -
anteisoheptadecanoyl-phosphatidylserine decarboxylase | H+ + Phosphatidylserine (14-methyl-hexadecanoyl, anteiso-C17) => CO2 + Phosphatidylethanolamine (14-methyl-hexadecanoyl, anteiso-C17) | cytosol | - | 563193.3.peg.3527 | -
apolipoprotein N acyl transferase | Acetyl-CoA + H2O + 2,3,4,5-Tetrahydrodipicolinate <=> N Acetyl L 2 amino 6 oxopimelate + CoA | cytosol | - | 563193.3.peg.2976 or 563193.3.peg.4180 | -
myristoyl-cardiolipin synthase | 2 Phosphatidylglycerol (ditetradecanoyl, n-C14:0) <=> cardiolipin (tetratetradecanoyl, n-C14:0) + Glycerol | cytosol | - | 563193.3.peg.3465 | -
palmitoyl-cardiolipin synthase | 2 Phosphatidylglycerol (dihexadecanoyl, n-C16:0) <=> cardiolipin (tetrahexadecanoyl, n-C16:0) + Glycerol | cytosol | - | 563193.3.peg.3465 | -
stearoyl-cardiolipin synthase | 2 Phosphatidylglycerol (dioctadecanoyl, n-C18:0) <=> cardiolipin (tetraoctadecanoyl, n-C18:0) + Glycerol | cytosol | - | 563193.3.peg.3465 | -
anteisopentadecanoyl-cardiolipin synthase | 2 Phosphatidylglycerol (12-methyl-tetradecanoyl, anteiso-C15) <=> cardiolipin (12-methyl-tetradecanoyl, anteiso-C15) + Glycerol | cytosol | - | 563193.3.peg.3465 | -
anteisoheptadecanoyl-cardiolipin synthase | 2 Phosphatidylglycerol (14-methyl-hexadecanoyl, anteiso-C17) <=> cardiolipin (14-methyl-hexadecanoyl, anteiso-C17) + Glycerol | cytosol | - | 563193.3.peg.3465 | -
isotetradecanoyl-cardiolipin synthase | 2 Phosphatidylglycerol (12-methyltridecanoyl, iso-C14) <=> cardiolipin (12-methyl-tridecanoyl, iso-C14) + Glycerol | cytosol | - | 563193.3.peg.3465 | -
isopentadecanoyl-cardiolipin synthase | 2 Phosphatidylglycerol (13-methyltetradecanoyl, iso-C15) <=> cardiolipin (13-methyl-tetradecanoyl, iso-C15) + Glycerol | cytosol | - | 563193.3.peg.3465 | -
isohexadecanoyl-cardiolipin synthase | 2 Phosphatidylglycerol (14-methylpentadecanoyl, iso-C16) <=> cardiolipin (14-methyl-pentadecanoyl, iso-C16) + Glycerol | cytosol | - | 563193.3.peg.3465 | -
isoheptadecanoyl-cardiolipin synthase | 2 Phosphatidylglycerol (15-methyl-hexadecanoyl, iso-C17) <=> cardiolipin (15-methyl-hexadecanoyl, iso-C17) + Glycerol | cytosol | - | 563193.3.peg.3465 | -